AGORA2 Streptococcus agalactiae BSU108: Beta-alanine metabolism
Organism: Streptococcus agalactiae BSU108
5 reactions and 10 genes.

reaction | equation | compartment | EC | gene rule | PMID
ABUTD: Aminobutyraldehyde Dehydrogenase | 4-Aminobutanal + H2O + NAD+ → 4-Aminobutanoate + 2 H+ + NADH | cytosol | 1.2.1.-, 1.2.1.19, 1.2.1.3 | SAG0109_RS117470 or QOR44_RS05270 [WP_000542449.1] | -
BACOAAL: beta-Alanyl-CoA cmmonia-lyase | beta-Alanyl-CoA ⇌ H+ + Ammonium + acryloyl-CoA(4-) | cytosol | - | argH [WP_000164581.1] or SAG0109_RS111380 | -
BAMHH: beta-Alanyl-N(pai)-methyl-L-histidine hydrolase | Anserine + H2O ⇌ 3-Methylhistidine + beta-alanine | cytosol | - | SAG0109_RS112415 | -
CEBALAOR: N-(D-1-carboxyethyl)-beta-alanine:NAD+ oxidoreductase(beta-alanine-forming) | beta-Alanopine + H2O + NAD+ ⇌ beta-alanine + H+ + NADH + Pyruvate | cytosol | - | SAG0109_RS119475 or QOR44_RS06445 [WP_000166043.1] or QOR44_RS08795 [WP_000358400.1] | -
NABALAAH: N-Acetyl-beta-alanine amidohydrolase | H2O + N-Acetyl-beta-alanine ⇌ Acetate + beta-alanine | cytosol | - | SAG0109_RS115625 or nagA [WP_000170470.1] | -

Genes: SAG0109_RS117470, QOR44_RS05270, argH, SAG0109_RS111380, SAG0109_RS112415, SAG0109_RS119475, QOR44_RS06445, QOR44_RS08795, SAG0109_RS115625, nagA